One subsystem of AGORA2 Klebsiella pneumoniae VAKPC270, a genome-scale metabolic model of Klebsiella pneumoniae VAKPC270, version 2.01: 10 reactions and 9 genes.
Reactions are grouped by the subsystem they have in other AGORA2 strains.

1. UDP-apiose:apigenin 7-O-beta-D-glucoside 2-O-beta-D-apiofuranosyltransferase
   Apigenin 7-O-beta-D-glucoside + UDP-apiose ⇌ Apigenin 7-O-[beta-D-apiosyl-(1->2)-beta-D-glucoside] + H+ + UDP  (cytoplasm)
   Genes: HK42_RS23535

2. arabinotriose arabinosidase, periplasmatic
   Arabinotriose + 2 H2O → 3 L-arabinose  (periplasm)

3. ATP:L-arabinose 1-phosphotransferase
   L-arabinose + ATP ⇌ ADP + beta-L-Arabinose 1-phosphate  (cytoplasm)
   Genes: WP_002882885.1 or HK42_RS14300

4. a-galactosidase (stachyose), EC 3.2.1.22
   H2O + Stachyose ⇌ D-Galactose + Raffinose  (cytoplasm)
   Genes: WP_004151861.1 or HK42_RS17555 or HK42_RS14250

5. Raffinose galactohydrolase, EC 3.2.1.22
   H2O + Raffinose → D-Galactose + Sucrose  (cytoplasm)
   Genes: WP_004151861.1 or HK42_RS17555 or HK42_RS14250

6. sucrose hydrolyzing enzyme, EC 3.2.1.26
   H2O + Sucrose → D-Fructose + D-glucose  (cytoplasm)

7. raffinose hydrolyzing enzyme, EC 3.2.1.26
   H2O + Raffinose → D-Fructose + Melibiose  (cytoplasm)

8. a-galactosidase (melibiose), EC 3.2.1.22
   H2O + Melibiose → D-Galactose + D-glucose  (cytoplasm)
   Genes: HK42_RS17555 or HK42_RS14250 or WP_004151861.1

9. Vicianin hydrolase
   Benzaldehyde cyanohydrin + Vicianose ⇌ H2O + (R)-Vicianin  (cytoplasm)
   Genes: HK42_RS02885 or HK42_RS24235 or HK42_RS08430

10. Xylotetraose degradation
   4 H2O + Xylooligosaccharide, xylotetraose → 4 aldehydo-D-xylose  (cytoplasm)

Genes: HK42_RS23535, WP_002882885.1, HK42_RS14300, HK42_RS17555, HK42_RS14250, WP_004151861.1, HK42_RS02885, HK42_RS24235, HK42_RS08430

Subsystem: Plant polysaccharide degradation